One subsystem of miBC2022_Anaerocaecibacter_muris_CLA_AA_M11-draft (thh32/MiMiC2), a genome-scale metabolic model of an organism or community that the file does not name: 6 reactions and 4 genes.

1. (S)-malate:NAD+ oxidoreductase, EC 1.1.1.37
   NAD + L-Malate <-> H+ + NADH + Oxaloacetate  (cytosol)
   Genes: NODE_2_length_399085_cov_448.486211_194256_193336
   KEGG R00342; MetaNetX MNXR101439

2. 2-phospho-D-glycerate hydro-lyase (phosphoenolpyruvate-forming), EC 4.2.1.11
   2-Phospho-D-glycerate <-> H2O + Phosphoenolpyruvate  (cytosol)
   Genes: NODE_5_length_175385_cov_428.275281_133231_134514
   KEGG R00658; MetaNetX MNXR97932

3. 2-Phospho-D-glycerate 2,3-phosphomutase, EC 5.4.2.12
   2-Phospho-D-glycerate <-> 3-Phosphoglycerate  (cytosol)
   Genes: NODE_7_length_114401_cov_452.492285_63941_65440
   KEGG R01518; MetaNetX MNXR102547

4. 3-Phospho-D-erythronate hydro-lyase, EC 4.2.1.11
   3-Phospho-D-erythronate <-> H2O + Phosphoenol-4-deoxy-3-tetrulosonate  (cytosol)
   Genes: NODE_5_length_175385_cov_428.275281_133231_134514
   KEGG R04206; MetaNetX MNXR108733

5. 5,10-Methylenetetrahydrofolate:glycine hydroxymethyltransferase, EC 2.1.2.1
   H2O + Glycine + 5-10-Methylenetetrahydrofolate <-> L-Serine + Tetrahydrofolate  (cytosol)
   Genes: NODE_5_length_175385_cov_428.275281_16885_18108
   KEGG R00945; MetaNetX MNXR100142

6. 5,10-methylenetetrahydromethanopterin:glycine hydroxymethyltransferase, EC 2.1.2.1
   L-Serine + H4MPT -> H2O + Glycine + 5,10-Methylenetetrahydromethanopterin  (cytosol)
   Genes: NODE_5_length_175385_cov_428.275281_16885_18108

Subsystem: formaldehyde assimilation I (serine pathway)